Path2Models BMID000000141491: Novobiocin biosynthesis
Organism: Herminiimonas arsenicoxydans
2 reactions and 5 genes.
The model assigns no subsystems; reactions are grouped by the KEGG pathway of their KEGG reaction, so a group may be only a fragment of its pathway. Arrows are two-way because the pipeline did not curate directions.

reaction | equation | compartment | EC | gene rule | PMID
MNXR32524_i: L-tyrosine:2-oxoglutarate aminotransferase | 2-oxoglutarate + L-tyrosine zwitterion <-> 3-(4-hydroxyphenyl)pyruvate + L-glutamate | intracellular | 2.6.1.1, 2.6.1.5, 2.6.1.57, 2.6.1.9 | HEAR1698 or HEAR2578 or HEAR2244 | -
MNXR4402_i: Prephenate:NAD+ oxidoreductase(decarboxylating) | prephenate + NAD(+) <-> NADH(2-) + CO(2) + 3-(4-hydroxyphenyl)pyruvate | intracellular | 1.3.1.12, 1.3.1.43, 1.3.1.52 | HEAR2577 or MetaCyc_GJCA_2480_MONOMER | -